# Cardiolipin Biosynthesis CL(15:0/17:0/18:2(9Z,11Z)/i-22:0) (SMP0279345)

Organism: Mus musculus
Category: Metabolite Pathway / Metabolic

## Summary
Cardiolipin (CL) is an important component of the inner mitochondrial membrane where it constitutes about 20% of the total lipid composition. It is essential for the optimal function of numerous enzymes that are involved in mitochondrial energy metabolism (Wikipedia). Cardiolipin biosynthesis occurs mainly in the mitochondria, but there also exists an alternative synthesis route for CDP-diacylglycerol that takes place in the endoplasmic reticulum. This second route may supplement this pathway. All membrane-localized enzymes are coloured dark green in the image. First, dihydroxyacetone phosphate (or glycerone phosphate) from glycolysis is used by the cytosolic enzyme glycerol-3-phosphate dehydrogenase [NAD(+)] to synthesize sn-glycerol 3-phosphate. Second, the mitochondrial outer membrane enzyme glycerol-3-phosphate acyltransferase esterifies an acyl-group to the sn-1 position of sn-glycerol 3-phosphate to form 1-acyl-sn-glycerol 3-phosphate (lysophosphatidic acid or LPA). Third, the enzyme 1-acyl-sn-glycerol-3-phosphate acyltransferase converts LPA into phosphatidic acid (PA or 1,2-diacyl-sn-glycerol 3-phosphate) by esterifying an acyl-group to the sn-2 position of the glycerol backbone. PA is then transferred to the inner mitochondrial membrane to continue cardiolipin synthesis. Fourth, magnesium-dependent phosphatidate cytidylyltransferase catalyzes the conversion of PA into CDP-diacylglycerol. Fifth, CDP-diacylglycerol--glycerol-3-phosphate 3-phosphatidyltransferase synthesizes phosphatidylglycerophosphate (PGP). Sixth, phosphatidylglycerophosphatase and protein-tyrosine phosphatase dephosphorylates PGP to form phosphatidylglycerol (PG). Last, cardiolipin synthase catalyzes the synthesis of cardiolipin by transferring a phosphatidyl group from a second CDP-diacylglycerol to PG. It requires a divalent metal cation cofactor.

## References
PMID 3027100, PMID 3755721, PMID 3015943, PMID 1721057, PMID 16682971, PMID 16141072